Cardiolipin Biosynthesis CL(18:0/18:1(9Z)/22:5(4Z,7Z,10Z,13Z,16Z)/22:5(7Z,10Z,13Z,16Z,19Z)) (SMP0069646, PW070659)

Organism: Mus musculus
Category: Metabolite Pathway / Metabolic
Propagated by homology from SMP0028194

Summary
Cardiolipin (CL) is an important component of the inner mitochondrial membrane where it constitutes about 20% of the total lipid composition. It is essential for the optimal function of numerous enzymes that are involved in mitochondrial energy metabolism (Wikipedia). Cardiolipin biosynthesis occurs mainly in the mitochondria, but there also exists an alternative synthesis route for CDP-diacylglycerol that takes place in the endoplasmic reticulum. This second route may supplement this pathway. All membrane-localized enzymes are coloured dark green in the image. First, dihydroxyacetone phosphate (or glycerone phosphate) from glycolysis is used by the cytosolic enzyme glycerol-3-phosphate dehydrogenase [NAD(+)] to synthesize sn-glycerol 3-phosphate. Second, the mitochondrial outer membrane enzyme glycerol-3-phosphate acyltransferase esterifies an acyl-group to the sn-1 position of sn-glycerol 3-phosphate to form 1-acyl-sn-glycerol 3-phosphate (lysophosphatidic acid or LPA). Third, the enzyme 1-acyl-sn-glycerol-3-phosphate acyltransferase converts LPA into phosphatidic acid (PA or 1,2-diacyl-sn-glycerol 3-phosphate) by esterifying an acyl-group to the sn-2 position of the glycerol backbone. PA is then transferred to the inner mitochondrial membrane to continue cardiolipin synthesis. Fourth, magnesium-dependent phosphatidate cytidylyltransferase catalyzes the conversion of PA into CDP-diacylglycerol. Fifth, CDP-diacylglycerol--glycerol-3-phosphate 3-phosphatidyltransferase synthesizes phosphatidylglycerophosphate (PGP). Sixth, phosphatidylglycerophosphatase and protein-tyrosine phosphatase dephosphorylates PGP to form phosphatidylglycerol (PG). Last, cardiolipin synthase catalyzes the synthesis of cardiolipin by transferring a phosphatidyl group from a second CDP-diacylglycerol to PG. It requires a divalent metal cation cofactor.

Proteins
Glycerol-3-phosphate acyltransferase 1, mitochondrial (Gpam, Q61586); Phosphatidylglycerophosphatase and protein-tyrosine phosphatase 1 (Ptpmt1, Q66GT5); CDP-diacylglycerol--glycerol-3-phosphate 3-phosphatidyltransferase, mitochondrial (Pgs1, Q8BHF7); Phosphatidate cytidylyltransferase 2 (Cds2, Q99L43); 1-acyl-sn-glycerol-3-phosphate acyltransferase epsilon (Agpat5, Q9D1E8); Cardiolipin synthase (CMP-forming) (Crls1, Q80ZM8); Glycerol-3-phosphate dehydrogenase [NAD(+)], cytoplasmic (Gpd1, P13707)

Metabolites
CDP-DG(18:0/18:1(9Z)); CDP-DG(22:5(4Z,7Z,10Z,13Z,16Z)/22:5(7Z,10Z,13Z,16Z,19Z)); CL(18:0/18:1(9Z)/22:5(4Z,7Z,10Z,13Z,16Z)/22:5(7Z,10Z,13Z,16Z,19Z)); Coenzyme A; Cytidine monophosphate; Cytidine triphosphate; Dihydroxyacetone phosphate; Glycerol 3-phosphate; Hydrogen Ion; LPA(18:0/0:0); NAD; NADH; Oleoyl-CoA; PA(18:0/18:1(9Z)); PG(18:0/18:1(9Z)); PGP(18:0/18:1(9Z)); Phosphate; Pyrophosphate; Stearoyl-CoA; Water

Reactions
1. NADH + Dihydroxyacetone phosphate + Hydrogen Ion => NAD + Glycerol 3-phosphate; catalysed by Glycerol-3-phosphate dehydrogenase [NAD(+)], cytoplasmic (Gpd1)
2. Stearoyl-CoA + Glycerol 3-phosphate => Coenzyme A + LPA(18:0/0:0); catalysed by Glycerol-3-phosphate acyltransferase 1, mitochondrial (Gpam)
3. LPA(18:0/0:0) + Oleoyl-CoA => Coenzyme A + PA(18:0/18:1(9Z)); catalysed by 1-acyl-sn-glycerol-3-phosphate acyltransferase epsilon (Agpat5)
4. Transport: PA(18:0/18:1(9Z)) [Mitochondrial Outer Membrane] => PA(18:0/18:1(9Z)) [Mitochondrial Inner Membrane]
5. Cytidine triphosphate + PA(18:0/18:1(9Z)) => CDP-DG(18:0/18:1(9Z)) + Pyrophosphate; catalysed by Phosphatidate cytidylyltransferase 2 (Cds2); EC 2.7.7.41
6. CDP-DG(18:0/18:1(9Z)) + Glycerol 3-phosphate => Cytidine monophosphate + PGP(18:0/18:1(9Z)); catalysed by CDP-diacylglycerol--glycerol-3-phosphate 3-phosphatidyltransferase, mitochondrial (Pgs1); EC 2.7.8.5
7. Water + PGP(18:0/18:1(9Z)) => PG(18:0/18:1(9Z)) + Phosphate; catalysed by Phosphatidylglycerophosphatase and protein-tyrosine phosphatase 1 (Ptpmt1)
8. PG(18:0/18:1(9Z)) + CDP-DG(22:5(4Z,7Z,10Z,13Z,16Z)/22:5(7Z,10Z,13Z,16Z,19Z)) => Cytidine monophosphate + CL(18:0/18:1(9Z)/22:5(4Z,7Z,10Z,13Z,16Z)/22:5(7Z,10Z,13Z,16Z,19Z)); catalysed by Cardiolipin synthase (CMP-forming) (Crls1)

Linked pathways
Glycolysis via Dihydroxyacetone phosphate

References
PMID 22409430